Result_T_maritima_iTZ479 (ankueken/SCC): Glucan Metabolism
Organism: Thermotoga maritima MSB8
5 reactions and 6 genes.

reaction | equation | compartment | EC | gene rule | PMID
GLS: glucan hydrolysis by beta-1,4- and beta-1,3 glucosidase | beta-1,3/1,4-glucan (Barley, n=4, Glc beta1->3,4 Glc) + 3 H2O → 4 D-Glucose | cytosol | - | TM_0024 or (TM_0025 or TM_0076) or TM_1524 | -
GLS2: glucan hydrolysis by beta-1,4- and beta-1,3 glucosidase | beta-1,3/1,4-glucan (Barley, n=6, Glc beta1->3,4 Glc) + 5 H2O → 6 D-Glucose | cytosol | - | TM_1524 or (TM_0025 or TM_0076) or TM_0024 | -
GLS2e: glucan hydrolysis by beta-1,4- and beta-1,3 glucosidase | beta-1,3/1,4-glucan (Barley, n=1500, Glc beta1->3,4 Glc) + 249 H2O → 250 beta-1,3/1,4-glucan (Barley, n=6, Glc beta1->3,4 Glc) | extracellular space | - | TM_0305 or TM_1525 | -
GLS3e: glucan hydrolysis by beta-1,4- and beta-1,3 glucosidase | beta-1,3/1,4-glucan (Barley, n=1500, Glc beta1->3,4 Glc) + 309 H2O → 180 beta-1,3/1,4-glucan (Barley, n=4, Glc beta1->3,4 Glc) + 130 beta-1,3/1,4-glucan (Barley, n=6, Glc beta1->3,4 Glc) | extracellular space | - | TM_1525 or TM_0305 | -
GLSe: glucan hydrolysis by beta-1,4- and beta-1,3 glucosidase | beta-1,3/1,4-glucan (Barley, n=1500, Glc beta1->3,4 Glc) + 374 H2O → 375 beta-1,3/1,4-glucan (Barley, n=4, Glc beta1->3,4 Glc) | extracellular space | - | TM_0305 or TM_1525 | -